Terpenoid backbone biosynthesis in Lactiplantibacillus plantarum
Subsystem of Lactobacillus plantarum strain Nizo2264 (Tjmoutinho/Lactobacillus), a genome-scale metabolic model of Lactiplantibacillus plantarum. It holds 9 reactions and 12 genes.
The model file names no subsystems; reactions are grouped by the subsystem or pathway that their identifiers have in BiGG, VMH, KEGG or MetaCyc, so a group may be only a fragment of its pathway.

1. ATP:(R)-mevalonate 5-phosphotransferase (rxn01607_c), EC 2.7.1.36
   ATP + Mevalonic acid <-> ADP + H+ + 5-phosphomevalonate  (cytosol)
   Genes: 1590_._238_._peg_._34 or (1590_._238_._peg_._1434 or 1590_._238_._peg_._2718)

2. ATP:(R)-5-phosphomevalonate phosphotransferase (rxn02322_c), EC 2.7.4.2
   ATP + H+ + 5-phosphomevalonate <-> ADP + 5-diphosphomevalonate  (cytosol)
   Genes: 1590_._238_._peg_._32

3. ATP:(R)-5-diphosphomevalonate carboxy-lyase (adding ATP; isopentenyl-diphosphate-forming) (rxn00829_c), EC 4.1.1.33
   ATP + 5-diphosphomevalonate -> ADP + Phosphate + CO2 + Isopentenyldiphosphate  (cytosol)
   Genes: 1590_._238_._peg_._33

4. trans,trans-Farnesyl-diphosphate:isopentenyl-diphosphate farnesyltranstransferase (rxn01486_c), EC 2.5.1.29
   Isopentenyldiphosphate + Farnesyldiphosphate -> PPi + H+ + Geranylgeranyl diphosphate  (cytosol)
   Genes: (1590_._238_._peg_._2291 or 1590_._238_._peg_._2345) or 1590_._238_._peg_._2344

5. Isopentenyl-diphosphate delta3-delta2-isomerase (rxn00830_c), EC 5.3.3.2
   Isopentenyldiphosphate <-> DMAPP  (cytosol)
   Genes: 1590_._238_._peg_._31

6. Dimethylallyl-diphosphate:isopentenyl-diphosphate (rxn01213_c), EC 2.5.1.1
   Isopentenyldiphosphate + DMAPP -> PPi + H+ + Geranyldiphosphate  (cytosol)
   Genes: 1590_._238_._peg_._1103

7. Geranyl-diphosphate:isopentenyl-diphosphate geranyltrans-transferase (rxn01466_c), EC 2.5.1.10
   Isopentenyldiphosphate + Geranyldiphosphate -> PPi + H+ + Farnesyldiphosphate  (cytosol)
   Genes: 1590_._238_._peg_._1103 or 1590_._238_._peg_._1103

8. Undecaprenyl diphosphate synthase (rxn09345_c), EC 2.5.1.31
   8 Isopentenyldiphosphate + Farnesyldiphosphate <-> 8 PPi + 8 H+ + Bactoprenyl diphosphate  (cytosol)
   Genes: 1590_._238_._peg_._284

9. (R)-Mevalonate:NAD+ oxidoreductase (CoA-acetylating) (rxn01500_c), EC 1.1.1.88
   2 NAD + CoA + Mevalonic acid <-> 2 NADH + 2 H+ + HMG-CoA  (cytosol)
   Genes: 1590_._238_._peg_._2552